Streptomycin biosynthesis in Campylobacter jejuni subsp. jejuni serotype HS21 (strain M1 / 99/308)
Subsystem of Path2Models BMID000000142198, a genome-scale metabolic model of Campylobacter jejuni subsp. jejuni serotype HS21 (strain M1 / 99/308). It holds 4 reactions and 6 genes.
The model assigns no subsystems; reactions are grouped by the KEGG pathway of their KEGG reaction, so a group may be only a fragment of its pathway. Arrows are two-way because the pipeline did not curate directions.

reaction | equation | compartment | EC | gene rule | PMID
1D-myo-Inositol 3-phosphate phosphohydrolase | H2O + 1D-myo-inositol 3-phosphate(2-) <=> myo-inositol + phosphate | intracellular | 3.1.3.25 | CJM1_0127 | -
dTDPglucose 4,6-hydro-lyase | H2O + dTDP-4-dehydro-6-deoxy-alpha-D-glucose <=> dTDP-alpha-D-glucose | intracellular | 4.2.1.46 | CJM1_1115 or CJM1_1378 or CJM1_1386 | -
dTTP:alpha-D-glucose-1-phosphate thymidylyltransferase | H(+) + diphosphate(3-) + dTDP-alpha-D-glucose <=> H(+) + dTTP(3-) + alpha-D-glucose 1-phosphate(2-) | intracellular | 2.7.7.24, 2.7.7.33 | CJM1_1114 | -
alpha-D-Glucose 1-phosphate 1,6-phosphomutase | beta-D-glucose 6-phosphate(2-) <=> alpha-D-glucose 1-phosphate(2-) | intracellular | 5.4.2.2, 5.4.2.5 | CJM1_1364 | -